Proteus mirabilis ATCC 35198 (AlGepe/BioDataAnalysis): ROS detoxification
Organism: Proteus penneri ATCC 35198
3 reactions and 5 genes.

reaction | equation | compartment | EC | gene rule | PMID
superoxide dismutase | 2 H+ + 2 superoxide → O2 + Hydrogen peroxide | cytosol | 1.15.1.1 | g.1703.peg.859 or g.1703.peg.3772 or g.1703.peg.3465 | -
hydrogen peroxide reductase (thioredoxin) | Reduced thioredoxin + Hydrogen peroxide → 2 H2O + Oxidized thioredoxin | cytosol | 1.11.1.7 | g.1703.peg.2092 | -
hydrogen-peroxide:hydrogen-peroxide oxidoreductase EC:1.11.1.6 | 2 Hydrogen peroxide → 2 H2O + O2 | cytosol | 1.11.1.6 | g.1703.peg.2712 or g.1703.peg.2712 | -